Skeletal Muscle ['T1(81429)'] (ACabbia/tissueModels-distance): ANDROGEN AND ESTROGEN SYNTHESIS AND METABOLISM
Organism: an organism or community that the file does not name
18 reactions and 5 genes.
The model file names no subsystems; reactions are grouped by the subsystem or pathway that their identifiers have in BiGG, VMH, KEGG or MetaCyc, so a group may be only a fragment of its pathway.

1. RE1635 (RE1635M)
   17beta-estradiol-2,3-quinone + glutathionate(1-) <-> 2-hydroxy-17beta-estradiol-4-S-glutathione  (mitochondrion)
   Genes: HGNC:16906 or HGNC:4643 or HGNC:7061

2. RE1635 (RE1635R)
   17beta-estradiol-2,3-quinone + glutathionate(1-) <-> 2-hydroxy-17beta-estradiol-4-S-glutathione  (endoplasmic reticulum)
   Genes: HGNC:7061 or HGNC:7063 or HGNC:7064

3. RE1635 (RE1635X)
   17beta-estradiol-2,3-quinone + glutathionate(1-) <-> 2-hydroxy-17beta-estradiol-4-S-glutathione  (peroxisome)
   Genes: HGNC:16906

4. RE1815 (RE1815M)
   estrone-2,3-quinone + glutathionate(1-) <-> 2-hydroxyestrone-1-S-glutathione  (mitochondrion)
   Genes: HGNC:16906 or HGNC:4643 or HGNC:7061

5. RE1815 (RE1815R)
   estrone-2,3-quinone + glutathionate(1-) <-> 2-hydroxyestrone-1-S-glutathione  (endoplasmic reticulum)
   Genes: HGNC:7061 or HGNC:7063 or HGNC:7064

6. RE1815 (RE1815X)
   estrone-2,3-quinone + glutathionate(1-) <-> 2-hydroxyestrone-1-S-glutathione  (peroxisome)
   Genes: HGNC:16906

7. RE1816 (RE1816M)
   17beta-estradiol-3,4-quinone + glutathionate(1-) <-> 4-hydroxy-17beta-estradiol-2-S-glutathione  (mitochondrion)
   Genes: HGNC:16906 or HGNC:4643 or HGNC:7061

8. RE1816 (RE1816R)
   17beta-estradiol-3,4-quinone + glutathionate(1-) <-> 4-hydroxy-17beta-estradiol-2-S-glutathione  (endoplasmic reticulum)
   Genes: HGNC:7061 or HGNC:7063 or HGNC:7064

9. RE1816 (RE1816X)
   17beta-estradiol-3,4-quinone + glutathionate(1-) <-> 4-hydroxy-17beta-estradiol-2-S-glutathione  (peroxisome)
   Genes: HGNC:16906

10. RE1817 (RE1817M)
   estrone-3,4-quinone + glutathionate(1-) <-> 4-hydroxyestrone-2-S-glutathione  (mitochondrion)
   Genes: HGNC:16906 or HGNC:4643 or HGNC:7061

11. RE1817 (RE1817R)
   estrone-3,4-quinone + glutathionate(1-) <-> 4-hydroxyestrone-2-S-glutathione  (endoplasmic reticulum)
   Genes: HGNC:7061 or HGNC:7063 or HGNC:7064

12. RE1817 (RE1817X)
   estrone-3,4-quinone + glutathionate(1-) <-> 4-hydroxyestrone-2-S-glutathione  (peroxisome)
   Genes: HGNC:16906

13. RE2318 (RE2318M)
   17beta-estradiol-2,3-quinone + glutathionate(1-) <-> 2-hydroxy-17beta-estradiol-1-S-glutathione  (mitochondrion)
   Genes: HGNC:16906 or HGNC:4643 or HGNC:7061

14. RE2318 (RE2318R)
   17beta-estradiol-2,3-quinone + glutathionate(1-) <-> 2-hydroxy-17beta-estradiol-1-S-glutathione  (endoplasmic reticulum)
   Genes: HGNC:7061 or HGNC:7063 or HGNC:7064

15. RE2318 (RE2318X)
   17beta-estradiol-2,3-quinone + glutathionate(1-) <-> 2-hydroxy-17beta-estradiol-1-S-glutathione  (peroxisome)
   Genes: HGNC:16906

16. RE2319 (RE2319M)
   estrone-2,3-quinone + glutathionate(1-) <-> 2-hydroxyestrone-4-S-glutathione  (mitochondrion)
   Genes: HGNC:16906 or HGNC:4643 or HGNC:7061

17. RE2319 (RE2319R)
   estrone-2,3-quinone + glutathionate(1-) <-> 2-hydroxyestrone-4-S-glutathione  (endoplasmic reticulum)
   Genes: HGNC:7061 or HGNC:7063 or HGNC:7064

18. RE2319 (RE2319X)
   estrone-2,3-quinone + glutathionate(1-) <-> 2-hydroxyestrone-4-S-glutathione  (peroxisome)
   Genes: HGNC:16906

Genes: HGNC:16906, HGNC:4643, HGNC:7061, HGNC:7063, HGNC:7064